563192.3 (emmamglass/ProbioticsAndWomensHealth): Pentose and glucuronate interconversions
Organism: Bilophila wadsworthia 3_1_6
7 reactions and 14 genes.
The model file names no subsystems; reactions are grouped by the subsystem or pathway that their identifiers have in BiGG, VMH, KEGG or MetaCyc, so a group may be only a fragment of its pathway.
Identifiers like mpg:Theba_2680 are KEGG genes, often of other species, which seem to stand in for this genome's matching genes.

1. D-Altronate Hydro-Lyase (2-Dehydro-3-Deoxy-D-Gluconate-Forming), EC 4.2.1.7
   D-Altronate -> H2O + 2-keto-3-deoxygluconate  (cytosol)
   Genes: mpg:Theba_2680 or tfr:BR63_00530 or lri:NCTC12151_02808 or btrm:SAMEA390648701884 or ibu:IB211_00298

2. 2-Dehydro-3-deoxy-D-gluconate:NAD+ 5-oxidoreductase, EC 1.1.1.125, 1.1.1.127
   2-keto-3-deoxygluconate + NAD <-> 2,5-Diketo-3-deoxy-D-gluconate + NADH + H+  (cytosol)
   Genes: gho:AL542_00745 or mhyd:GTQ55_16355 or bsa:Bacsa_3076

3. 2-Dehydro-3-Deoxy-D-Pentonate Glycolaldehyde-Lyase (Pyruvate-Forming), EC 4.1.2.28
   2-Dehydro-3-deoxy-D-xylonate <-> Glycolaldehyde + Pyruvate  (cytosol)
   Genes: prag:EKN56_09050

4. GALU, EC 2.7.7.9
   UTP + Glucose-1-phosphate <-> PPi + UDP-glucose  (cytosol)
   Genes: lir:LAW_00196 or dao:Desac_2149

5. 2,3-cis-polyol(DPN) dehydrogenase (C3-5), EC 1.1.1.9
   Xylitol + NAD <-> D-Lyxulose + NADH + H+  (cytosol)
   Genes: tfr:BR63_08450

6. Ribulose Phosphate 3 Epimerase, EC 5.-.-.-, 5.1.3.1, 5.1.3.22
   L-ribulose-5-phosphate <-> L-Xylulose 5-phosphate  (cytosol)
   Genes: ttf:THTE_3418

7. L-ribulose-5-phosphate 4-epimerase, EC 5.1.3.4
   L-ribulose-5-phosphate <-> D-Xylulose5-phosphate  (cytosol)
   Genes: gsb:GSUB_08565

Genes: gho:AL542_00745, mhyd:GTQ55_16355, bsa:Bacsa_3076, mpg:Theba_2680, tfr:BR63_00530, lri:NCTC12151_02808, btrm:SAMEA390648701884, ibu:IB211_00298, prag:EKN56_09050, lir:LAW_00196, dao:Desac_2149, tfr:BR63_08450, ttf:THTE_3418, gsb:GSUB_08565